One subsystem of Path2Models BMID000000141722, a genome-scale metabolic model of Anaerococcus prevotii (strain ATCC 9321 / DSM 20548 / JCM 6508 / PC1): 21 reactions and 23 genes.
The model assigns no subsystems; reactions are grouped by the KEGG pathway of their KEGG reaction, so a group may be only a fragment of its pathway. Arrows are two-way because the pipeline did not curate directions.

1. isocitrate hydro-lyase (cis-aconitate-forming), EC 4.2.1.3
   H2O + cis-aconitate(3-) <=> isocitrate(3-)  (intracellular)
   Genes: Apre_1102

2. citrate hydro-lyase (cis-aconitate-forming), EC 4.2.1.3, 4.2.1.4
   H2O + cis-aconitate(3-) <=> citrate  (intracellular)
   Genes: Apre_1102 or MetaCyc_GI6D_1142_MONOMER

3. acetyl-CoA:oxaloacetate C-acetyltransferase (thioester-hydrolysing), EC 2.3.3.1, 2.3.3.3, 4.1.3.7
   H2O + acetyl-CoA(4-) + oxaloacetate <=> H(+) + CoA + citrate  (intracellular)
   Genes: Apre_1100 or MetaCyc_GI6D_1140_MONOMER

4. Acetyl-CoA:acetyl-CoA C-acetyltransferase, EC 2.3.1.16, 2.3.1.9
   CoA + acetoacetyl-CoA(4-) <=> 2 acetyl-CoA(4-)  (intracellular)
   Genes: Apre_1351

5. L-Glutamate:ammonia ligase (ADP-forming), EC 6.3.1.2
   H(+) + L-glutamine zwitterion + ADP + phosphate <=> NH4(+) + ATP + L-glutamate  (intracellular)
   Genes: Apre_0442 or Apre_0305 or MetaCyc_GI6D_470_MONOMER

6. L-glutamate:ferredoxin oxidoreductase (transaminating), EC 1.4.7.1
   2 H(+) + 2 reduced ferredoxin + 2-oxoglutarate + L-glutamine zwitterion <=> 2 oxidized ferredoxin + 2 L-glutamate  (intracellular)
   Genes: MetaCyc_GI6D_580_MONOMER

7. glycine synthase, EC 1.4.4.2, 1.8.1.4, 2.1.2.10
   glycine + (6S)-5,6,7,8-tetrahydrofolate + NAD(+) <=> NADH(2-) + CO(2) + NH4(+) + (6R)-5,10-methylenetetrahydrofolate  (intracellular)

8. Formate:NAD+ oxidoreductase, EC 1.2.1.2
   formate + NAD(+) <=> NADH(2-) + CO(2)  (intracellular)
   Genes: MetaCyc_GI6D_1325_MONOMER

9. Glycolate:NAD+ oxidoreductase, EC 1.1.1.26, 1.1.1.29, 1.1.1.79
   H(+) + NADH(2-) + glyoxylate <=> glycolate + NAD(+)  (intracellular)
   Genes: Apre_1357

10. Glycolate:oxygen 2-oxidoreductase, EC 1.1.3.-, 1.1.3.15
   hydrogen peroxide + glyoxylate <=> glycolate + dioxygen  (intracellular)
   Genes: Apre_1357

11. 2-Phosphoglycolate phosphohydrolase, EC 3.1.3.18
   H2O + 2-phosphonatoglycolate(3-) <=> glycolate + phosphate  (intracellular)
   Genes: Apre_0156 or Apre_1157

12. glycolate:NADP+ oxidoreductase, EC 1.1.1.26, 1.1.1.79
   H(+) + NADPH + glyoxylate <=> glycolate + NADP(+)  (intracellular)
   Genes: Apre_1357

13. glycolate:acceptor 2-oxidoreductase, EC 1.1.99.14
   AH2 + glyoxylate <=> glycolate + an oxidized electron acceptor  (intracellular)
   Genes: Apre_1357

14. hydrogen-peroxide:hydrogen-peroxide oxidoreductase, EC 1.11.1.21, 1.11.1.6
   2 H2O + dioxygen <=> 2 hydrogen peroxide  (intracellular)
   Genes: Apre_0546 or MetaCyc_GI6D_576_MONOMER

15. (S)-malate:NAD+ oxidoreductase, EC 1.1.1.299, 1.1.1.37, 1.1.1.38
   H(+) + NADH(2-) + oxaloacetate <=> NAD(+) + (S)-malate  (intracellular)
   Genes: MetaCyc_GI6D_1146_MONOMER

16. 5,10-Methylenetetrahydrofolate:glycine hydroxymethyltransferase, EC 2.1.2.1
   (6R)-5,10-methylenetetrahydrofolate + H2O + glycine <=> L-serine + (6S)-5,6,7,8-tetrahydrofolate  (intracellular)
   Genes: Apre_0915 or MetaCyc_GI6D_327_MONOMER or MetaCyc_GI6D_954_MONOMER

17. L-Serine:glyoxylate aminotransferase, EC 2.6.1.45
   L-serine + glyoxylate <=> glycine + 3-hydroxypyruvate  (intracellular)
   Genes: Apre_0915

18. 10-Formyltetrahydrofolate amidohydrolase, EC 3.5.1.10
   H2O + 10-formyltetrahydrofolate(2-) <=> H(+) + formate + (6S)-5,6,7,8-tetrahydrofolate  (intracellular)

19. ATP:(R)-glycerate 3-phosphotransferase, EC 2.7.1.31
   H(+) + 3-phospho-D-glycerate + ADP <=> D-glycerate + ATP  (intracellular)
   Genes: Apre_0055 or MetaCyc_GI6D_55_MONOMER

20. 4-hydroxy-2-oxoglutarate glyoxylate-lyase (pyruvate-forming), EC 4.1.1.3, 4.1.2.14, 4.1.3.16
   pyruvate + glyoxylate <=> 4-hydroxy-2-oxoglutarate(2-)  (intracellular)
   Genes: Apre_1599

21. (3R)-3-Hydroxybutanoyl-CoA hydro-lyase, EC 1.1.1.36, 4.2.1.55
   H2O + crotonoyl-CoA(4-) <=> (R)-3-hydroxybutanoyl-CoA(4-)  (intracellular)
   Genes: Apre_1353

Genes: Apre_1102, MetaCyc_GI6D_1142_MONOMER, Apre_1100, MetaCyc_GI6D_1140_MONOMER, Apre_1351, Apre_0442, Apre_0305, MetaCyc_GI6D_470_MONOMER, Apre_0055, MetaCyc_GI6D_55_MONOMER, Apre_0915, MetaCyc_GI6D_327_MONOMER, MetaCyc_GI6D_954_MONOMER, Apre_1599, Apre_1357, Apre_0156, Apre_1157, Apre_1353, Apre_0546, MetaCyc_GI6D_576_MONOMER, MetaCyc_GI6D_1146_MONOMER, MetaCyc_GI6D_1325_MONOMER, MetaCyc_GI6D_580_MONOMER

Subsystem: Glyoxylate and dicarboxylate metabolism